# Cardiolipin Biosynthesis CL(10:0/24:1(9Z)/10:0/24:1(11Z)) (SMP0005065, PW005863)

Organism: Saccharomyces cerevisiae
Category: Metabolic

## Summary
The biosynthesis of cardiolipin (CL) begins in the endoplasmic reticulum. Glycerone phosphate interacts with an NADPH resulting in the release of NADP and glycerol 3-phosphate. Glycerol 3-phosphate reacts with glycerol-3-phosphate O-acyltransferase resulting in the release of 1-acyl-sn-glycerol 3-phosphate (lysophosphatidic acid or LysoPA). The resulting compound reacts with an acyl-CoA via lysophosphatidate acyltransferase, resulting in the release of a phosphatidic acid (PA or 1,2-diacyl-sn-glycerol 3-phosphate). Phosphatidic acid is transported to the mitochondrial outer membrane. Once in, it gets transported into the mitochondrial inner membrane. The phosphatidic acid reacts with cytidine triphosphate through a phosphatidate cytidyltransferase resulting in the release of a CDP-diacylglycerol (CDP-DG). The resulting compound reacts with a glycerol 3-phosphate through a CDP-diacylglycerol-glycerol-3-phosphate 3-phosphatidyltransferase resulting in the release of cytidine monophosphate and phosphatidylglycerophosphate (PGP). PGP reacts with phosphatidylglycerophosphatase GEP4 resulting in the release of phosphatidylglycerol (PG). PG reacts with a CDP-DG through a cardiolipin synthase resulting in the release of CL and cytidine monophosphate. Cardiolipin remodelling begins with the removal of an acyl chain to form 1-monolysocardiolipin (1-MLCL) via the lipase Cld1p. This is followed by the enzyme Taz1p transferring an acyl chain from a phospholipid (e.g. phosphatidylcholine) to reform cardiolipin.

## Proteins
Glycerol-3-phosphate O-acyltransferase 2 (GPT2, P36148); Glycerol-3-phosphate O-acyltransferase 1 (SCT1, P32784); acyl-CoA:lyso-phospholipid acyltransferase (ALE1, Q08548); Probable 1-acyl-sn-glycerol-3-phosphate acyltransferase (SLC1, P33333); Lipase 4 (TGL4, P36165); Lysophosphatidic acid:oleoyl-CoA acyltransferase 1 (LOA1, Q06508); Lipase 5 (TGL5, Q12043); CDP-diacylglycerol--glycerol-3-phosphate 3-phosphatidyltransferase (PGS1, P25578); Phosphatidate cytidylyltransferase, mitochondrial (TAM41, P53230); Phosphatidylglycerophosphatase GEP4, mitochondrial (GEP4, P38812); Protein UPS1, mitochondrial (UPS1, Q05776); Mitochondrial distribution and morphology protein 34 (MDM34, P53083); Phosphatidate cytidylyltransferase (CDS1, P38221); Mitochondrial distribution and morphology protein 35 (MDM35, O60200); Maintenance of mitochondrial morphology protein 1 (MMM1, P41800); Mitochondrial distribution and morphology protein 10 (MDM10, P18409); Mitochondrial distribution and morphology protein 12 (MDM12, Q92328); Cardiolipin synthase (CMP-forming) (CRD1, Q07560); lipase Cldp1 (CENPK1137D_3078, N1P9W4); transacylase Taz1p (CENPK1137D_1833, N1NWI7)

## Metabolites
(2E)-Hexadecenoyl-CoA; 1-MLCL(0:0/16:0/16:0/16:0); 1-palmitoylglycerol 3-phosphate; 2-MLCL(16:0/16:0/16:0/0:0); CDP-DG(10:0/24:1(11Z)); CDP-DG(10:0/24:1(9Z)); CL(10:0/24:1(9Z)/10:0/24:1(11Z)); Coenzyme A; Cytidine monophosphate; Cytidine triphosphate; Glycerol 3-phosphate; Glycerone phosphate; Hydrogen Ion; NADP; NADPH; PA(10:0/24:1(9Z)); PG(10:0/24:1(9Z)); PGP(10:0/24:1(9Z)); Palmityl-CoA; Phosphate; Pyrophosphate; Water

## Reactions
1. Hydrogen Ion + Glycerone phosphate + NADPH => NADP + Glycerol 3-phosphate
2. (2E)-Hexadecenoyl-CoA + Glycerol 3-phosphate => Coenzyme A + 1-palmitoylglycerol 3-phosphate; catalyst: Glycerol-3-phosphate O-acyltransferase (GPT2, SCT1)
3. Palmityl-CoA + 1-palmitoylglycerol 3-phosphate => Coenzyme A + PA(10:0/24:1(9Z)); catalyst: oleoyl-CoA: lysophosphatidate acyltransferase (LOA1, ALE1, TGL4, SLC1, TGL5)
4. Transport: PA(10:0/24:1(9Z)) [Mitochondrial Outer Membrane] => PA(10:0/24:1(9Z)) [Inner Membrane]; transporter: Ups1/Mdm35p heterodimer (UPS1, MDM35)
5. Transport: PA(10:0/24:1(9Z)) [Endoplasmic Reticulum] => PA(10:0/24:1(9Z)) [Mitochondrial Outer Membrane]; transporter: ERMES COMPLEX (MMM1, MDM12, MDM10, MDM34)
6. Cytidine triphosphate + Hydrogen Ion + PA(10:0/24:1(9Z)) => Pyrophosphate + CDP-DG(10:0/24:1(9Z)); catalyst: Phosphatidate cytidylyltransferase (CDS1, TAM41); EC 2.7.7.41
7. CDP-DG(10:0/24:1(9Z)) + Glycerol 3-phosphate => Cytidine monophosphate + Hydrogen Ion + PGP(10:0/24:1(9Z)); catalyst: CDP-diacylglycerol--glycerol-3-phosphate 3-phosphatidyltransferase (PGS1); EC 2.7.8.5
8. Water + PGP(10:0/24:1(9Z)) => PG(10:0/24:1(9Z)) + Phosphate; catalyst: Phosphatidylglycerophosphatase GEP4, mitochondrial (GEP4); EC 3.1.3.27
9. PG(10:0/24:1(9Z)) + CDP-DG(10:0/24:1(11Z)) => Cytidine monophosphate + Hydrogen Ion + CL(10:0/24:1(9Z)/10:0/24:1(11Z)); catalyst: Cardiolipin synthase (CMP-forming) (CRD1); EC 2.7.8.41
10. CL(10:0/24:1(9Z)/10:0/24:1(11Z)) => CL(10:0/24:1(9Z)/10:0/24:1(11Z)) (the change is not specified)
11. CL(10:0/24:1(9Z)/10:0/24:1(11Z)) => 1-MLCL(0:0/16:0/16:0/16:0); catalyst: lipase Cldp1 (CENPK1137D_3078)
12. 1-MLCL(0:0/16:0/16:0/16:0) => 2-MLCL(16:0/16:0/16:0/0:0)
13. 2-MLCL(16:0/16:0/16:0/0:0) => 2-MLCL(16:0/16:0/16:0/0:0) (the change is not specified)
14. 2-MLCL(16:0/16:0/16:0/0:0) => CL(10:0/24:1(9Z)/10:0/24:1(11Z)); catalyst: transacylase Taz1p (CENPK1137D_1833)